Inorganic Ion Transport and Metabolism in Desulforamulus ruminis DSM 2154
Subsystem of KBase model GCF_000215085.1, a genome-scale metabolic model of Desulforamulus ruminis DSM 2154. It holds 7 reactions and 14 genes.
The model file names no subsystems; reactions are grouped by the subsystem or pathway that their identifiers have in BiGG, VMH, KEGG or MetaCyc, so a group may be only a fragment of its pathway.

reaction | equation | compartment | EC | gene rule | PMID
Cadmium-translocating P-type ATPase | H2O [cytosol] + ATP [cytosol] + Cd2+ [cytosol] => ADP [cytosol] + Phosphate [cytosol] + H+ [cytosol] + Cd2+ [extracellular space] | several | 3.6.3.3, 3.6.3.46, 3.A.3.-.- | DESRU_RS11070 and DESRU_RS05305 and DESRU_RS04485 and DESRU_RS11315 and DESRU_RS11260 and DESRU_RS19775 | -
iron (II) transport via ABC system | H2O [cytosol] + ATP [cytosol] + Fe2+ [extracellular space] => ADP [cytosol] + Phosphate [cytosol] + H+ [cytosol] + Fe2+ [cytosol] | several | - | DESRU_RS04550 and DESRU_RS04465 and DESRU_RS04555 | -
phosphate-transporting ATPase | H2O [cytosol] + ATP [cytosol] + Phosphate [extracellular space] <=> ADP [cytosol] + 2 Phosphate [cytosol] + H+ [cytosol] | several | 3.6.3.27, 3.A.1.7.-, 7.3.2.1 | DESRU_RS08550 and DESRU_RS08545 and DESRU_RS08540 and DESRU_RS16695 | -
zinc transport via ABC system | H2O [cytosol] + ATP [cytosol] + Zn2+ [extracellular space] => ADP [cytosol] + Phosphate [cytosol] + Zn2+ [cytosol] + H+ [cytosol] | several | 3.A.1.15.-, 7.2.2.s | DESRU_RS17130 | -
ATP phosphohydrolase (ferric-ion-transporting) | H2O [cytosol] + ATP [cytosol] + fe3 [extracellular space] => ADP [cytosol] + Phosphate [cytosol] + H+ [cytosol] + fe3 [cytosol] | several | 3.6.3.30, 7.2.2.e | - | -
Mercury (Hg+2) ABC transporter | H2O [cytosol] + ATP [cytosol] + Hg2+ [cytosol] => ADP [cytosol] + Phosphate [cytosol] + H+ [cytosol] + Hg2+ [extracellular space] | several | - | DESRU_RS11070 and DESRU_RS05305 and DESRU_RS04485 and DESRU_RS11315 and DESRU_RS11260 and DESRU_RS19775 | -
Hydrogen sulfide oxidation | Sulfate + H+ => 2 O2 + H2S | cytosol | - | - | -